Path2Models BMID000000140680: Aminobenzoate degradation
Organism: Porphyromonas gingivalis (strain TDC60)
3 reactions and 5 genes.
The model assigns no subsystems; reactions are grouped by the KEGG pathway of their KEGG reaction, so a group may be only a fragment of its pathway. Arrows are two-way because the pipeline did not curate directions.

- H2O + 4-nitrophenyl phosphate <-> H(+) + 4-nitrophenolate + phosphate in the intracellular. 4-Nitrophenyl phosphate phosphohydrolase (EC 3.1.3.1, 3.1.3.2, 3.1.3.41), encoded by PGTDC60_0817.
- acetate + 3-hydroxy-5- oxohexanoyl-CoA <-> acetyl-CoA(4-) + 3-hydroxy-5-oxohexanoate in the intracellular. 3-hydroxy-5-oxohexanoyl-CoA:acetate CoA-transferase (EC 2.8.3.-, 2.8.3.8), encoded by PGTDC60_1133 or PGTDC60_1142.
- H2O + crotonoyl-CoA(4-) <-> (S)-3-hydroxybutanoyl-CoA(4-) in the intracellular. (S)-3-Hydroxybutanoyl-CoA hydro-lyase (EC 4.2.1.-, 4.2.1.116, 4.2.1.17, 4.2.1.55), encoded by PGTDC60_1129 or MetaCyc_GJTB_1155_MONOMER.

Genes: PGTDC60_0817, PGTDC60_1133, PGTDC60_1142, PGTDC60_1129, MetaCyc_GJTB_1155_MONOMER